Glycine, serine and threonine metabolism in Alistipes onderdonkii WAL 8169 = DSM 19147
Subsystem of . (ModelSEED/MicrobiomeNotebooks), a genome-scale metabolic model of Alistipes onderdonkii WAL 8169 = DSM 19147. It holds 18 reactions and 23 genes.
The model file names no subsystems; reactions are grouped by the subsystem or pathway that their identifiers have in BiGG, VMH, KEGG or MetaCyc, so a group may be only a fragment of its pathway.

- ATP + L-Aspartate <-> ADP + 4-Phospho-L-aspartate in the cytosol. ATP:L-aspartate 4-phosphotransferase (EC 2.7.2.4), encoded by EMIPPF_09410.
- NADPH + H+ + 4-Phospho-L-aspartate -> NADP + Phosphate + L-Aspartate4-semialdehyde in the cytosol. L-Aspartate-4-semialdehyde:NADP+ oxidoreductase (phosphorylating) (EC 1.2.1.11), encoded by EMIPPF_09435.
- NAD + L-Homoserine <-> NADH + H+ + L-Aspartate4-semialdehyde in the cytosol. L-Homoserine:NAD+ oxidoreductase (EC 1.1.1.3), encoded by EMIPPF_15700.
- NADP + L-Homoserine <-> NADPH + H+ + L-Aspartate4-semialdehyde in the cytosol. L-Homoserine:NADP+ oxidoreductase (EC 1.1.1.3), encoded by EMIPPF_15700.
- ATP + Glycerate -> ADP + H+ + 3-Phosphoglycerate in the cytosol. ATP:(R)-glycerate 3-phosphotransferase (EC 2.7.1.31), encoded by EMIPPF_14280.
- NAD + 3-Phosphoglycerate <-> NADH + H+ + 3-Phosphonooxypyruvate in the cytosol. 3-Phospho-D-glycerate:NAD+ 2-oxidoreductase (EC 1.1.1.95), encoded by EMIPPF_04880 or EMIPPF_13820 or EMIPPF_15845.
- 2-Oxoglutarate + phosphoserine <-> L-Glutamate + 3-Phosphonooxypyruvate in the cytosol. 3-Phosphoserine:2-oxoglutarate aminotransferase (EC 2.6.1.52), encoded by EMIPPF_15850.
- ATP + L-Homoserine -> ADP + H+ + O-Phospho-L-homoserine in the cytosol. ATP:L-homoserine O-phosphotransferase (EC 2.7.1.39), encoded by EMIPPF_04575.
- H2O + O-Phospho-L-homoserine -> Phosphate + L-Threonine in the cytosol. O-phospho-L-homoserine phosphate-lyase (adding water;L-threonine-forming) (EC 4.2.3.1, 4.2.99.2), encoded by EMIPPF_04570.
- NAD + L-Threonine <-> NADH + H+ + L-2-Amino-acetoacetate in the cytosol. L-Threonine:NAD+ oxidoreductase (EC 1.1.1.103), encoded by EMIPPF_08470.
- H2O + phosphoserine -> Phosphate + L-Serine in the cytosol. O-phospho-L-serine phosphohydrolase (EC 3.1.3.3), encoded by EMIPPF_00180 or EMIPPF_06785.
- L-Serine -> NH3 + Pyruvate in the cytosol. L-serine ammonia-lyase (EC 4.2.1.13, 4.3.1.17, 4.3.1.19), encoded by EMIPPF_03510 and EMIPPF_03510.
- H2O + Glycine + 5-10-Methylenetetrahydrofolate <-> L-Serine + Tetrahydrofolate in the cytosol. 5,10-Methylenetetrahydrofolate:glycine hydroxymethyltransferase (EC 2.1.2.1), encoded by EMIPPF_14860.
- Tetrahydrofolate + S-Aminomethyldihydrolipoylprotein -> NH3 + 5-10-Methylenetetrahydrofolate + Dihydrolipolprotein in the cytosol. S-aminomethyldihydrolipoylprotein:(6S)-tetrahydrofolate aminomethyltransferase (ammonia-forming) (EC 2.1.2.10), encoded by EMIPPF_03790 and EMIPPF_09375.
- NAD + Dihydrolipolprotein <-> NADH + H+ + Lipoylprotein in the cytosol. dihydrolipoylprotein:NAD+ oxidoreductase (EC 1.8.1.4), encoded by EMIPPF_15905.
- Glycine + H+ + Lipoylprotein -> CO2 + S-Aminomethyldihydrolipoylprotein in the cytosol. glycine:lipoylprotein oxidoreductase (decarboxylating and acceptor-aminomethylating) (EC 1.4.4.2), encoded by EMIPPF_08915.
- NAD + Choline <-> NADH + H+ + Betaine aldehyde in the cytosol. choline dehydrogenase (EC 1.1.1.1), encoded by EMIPPF_01945 or EMIPPF_02775.
- Acetyl-CoA + Glycine -> CoA + L-2-Amino-acetoacetate in the cytosol. Acetyl-CoA:glycine C-acetyltransferase (EC 2.3.1.29), encoded by EMIPPF_06965 or EMIPPF_08175.